Cardiolipin Biosynthesis CL(11:0/12:0/15:0/i-21:0) (SMP0607093)

Organism: Rattus norvegicus
Category: Metabolite Pathway / Metabolic
Propagated by homology from SMP0183086

Description:
Cardiolipin (CL) is an important component of the inner mitochondrial membrane where it constitutes about 20% of the total lipid composition. It is essential for the optimal function of numerous enzymes that are involved in mitochondrial energy metabolism (Wikipedia). Cardiolipin biosynthesis occurs mainly in the mitochondria, but there also exists an alternative synthesis route for CDP-diacylglycerol that takes place in the endoplasmic reticulum. This second route may supplement this pathway. All membrane-localized enzymes are coloured dark green in the image. First, dihydroxyacetone phosphate (or glycerone phosphate) from glycolysis is used by the cytosolic enzyme glycerol-3-phosphate dehydrogenase [NAD(+)] to synthesize sn-glycerol 3-phosphate. Second, the mitochondrial outer membrane enzyme glycerol-3-phosphate acyltransferase esterifies an acyl-group to the sn-1 position of sn-glycerol 3-phosphate to form 1-acyl-sn-glycerol 3-phosphate (lysophosphatidic acid or LPA). Third, the enzyme 1-acyl-sn-glycerol-3-phosphate acyltransferase converts LPA into phosphatidic acid (PA or 1,2-diacyl-sn-glycerol 3-phosphate) by esterifying an acyl-group to the sn-2 position of the glycerol backbone. PA is then transferred to the inner mitochondrial membrane to continue cardiolipin synthesis. Fourth, magnesium-dependent phosphatidate cytidylyltransferase catalyzes the conversion of PA into CDP-diacylglycerol. Fifth, CDP-diacylglycerol--glycerol-3-phosphate 3-phosphatidyltransferase synthesizes phosphatidylglycerophosphate (PGP). Sixth, phosphatidylglycerophosphatase and protein-tyrosine phosphatase dephosphorylates PGP to form phosphatidylglycerol (PG). Last, cardiolipin synthase catalyzes the synthesis of cardiolipin by transferring a phosphatidyl group from a second CDP-diacylglycerol to PG. It requires a divalent metal cation cofactor.

References:
PMID 15057822, PMID 22673903, PMID 15489334, PMID 15632090